Fructose and mannose metabolism in an organism or community that the file does not name
Subsystem of Model Exported from COBRA Toolbox (ssbio/Treponema_pallidum_Nichols), a genome-scale metabolic model of an organism or community that the file does not name. It holds 5 reactions and 4 genes.
The model file names no subsystems; reactions are grouped by the subsystem or pathway that their identifiers have in BiGG, VMH, KEGG or MetaCyc, so a group may be only a fragment of its pathway.

reaction | equation | compartment | EC | gene rule | PMID
ATP:D-mannose 6-phosphotransferase | ATP + D-Mannose → H+ + ADP + D-mannose-6-phosphate | cytosol | 2.7.1.7, 2.7.1.1 | TPANIC_RS02455 | -
D-Mannose 6-phosphate 1,6-phosphomutase | D-mannose-6-phosphate → D-Mannose1-phosphate | cytosol | 5.4.2.8 | TPANIC_RS03185 and TPANIC_RS02020 | -
D-Mannose 6-phosphate 1,6-phosphomutase | D-Mannose1-phosphate → D-mannose-6-phosphate | cytosol | 5.4.2.8 | TPANIC_RS03185 and TPANIC_RS02020 | -
D-Fructose 1-phosphate D-glyceraldehyde-3-phosphate-lyase | D-fructose-1-phosphate → Glycerone-phosphate + D-Glyceraldehyde | cytosol | 4.1.2.13 | TPANIC_RS03275 | -
D-Fructose 1-phosphate D-glyceraldehyde-3-phosphate-lyase | Glycerone-phosphate + D-Glyceraldehyde → D-fructose-1-phosphate | cytosol | 4.1.2.13 | TPANIC_RS03275 | -

Genes: TPANIC_RS03275, TPANIC_RS02455, TPANIC_RS03185, TPANIC_RS02020